One subsystem of 12633 (SBRG/Pseudomonas_putida_GEMs), a genome-scale metabolic model of an organism or community that the file does not name: 7 reactions and 8 genes.
The model file names no subsystems; reactions are grouped by the subsystem or pathway that their identifiers have in BiGG, VMH, KEGG or MetaCyc, so a group may be only a fragment of its pathway.

- Dextrin + 2 H2O → 2 D-Glucose in the cytosol. Maltodextrin glucosidase  dextrin, encoded by mdxL. MetaNetX MNXR101624.
- FAD + D-Sorbitol ⇌ FADH2 + L Sorbose in the cytosol. D sorbitol dehydrogenase (EC 1.1.99.21), no gene assigned. KEGG R02925; MetaNetX MNXR104476.
- H+ + L-tartrate → CO2 + (R)-Glycerate in the cytosol. Tartrate decarboxylase (EC 4.1.1.73), encoded by ycsA. Rhea 13320, 13318; KEGG R01751; MetaNetX MNXR104719.
- (R)-Glycerate + NAD+ → 2 Hydroxy 3 oxopropanoate + H+ + NADH in the cytosol. 2 hydroxy 3 oxopropionate reductase  NAD (EC 1.1.1, 1.1.1.60), encoded by 12633_04287 or 12633_03889. Rhea http://identifiers.org/rhea/18845, http://identifiers.org/rhea/18846.
- H2O + Myo Inositol hexakisphosphate → 1D myo inositol 1 3 4 5 6 pentakisphosphate + Phosphate in the cytosol. 3 phytase, encoded by 12633_02305.
- O2 + Quercetin → 2 Protocatechoylphloroglucinolcarboxylate + Carbon monoxide in the cytosol. Quercetin 2 3 dioxygenase (EC 1.13.11.24), encoded by 12633_02061 or 12633_02565. Rhea http://identifiers.org/rhea/15381, http://identifiers.org/rhea/15382.
- 4S 4 6 Dihydroxy 2 5 dioxohexanoate + H+ + NADH → 2-Dehydro-3-deoxy-D-gluconate + NAD+ in the cytosol. 2 dehydro 3 deoxy D gluconate 5 dehydrogenase, encoded by 31800_02120.

Subsystem: Carbohydrates and related molecules